# Ascorbate and aldarate metabolism - Prochlorococcus marinus MIT 9515
KEGG pathway pmc00053
Organism: Prochlorococcus marinus MIT 9515 (Prokaryotes > Bacteria > Cyanobacteriota > Prochlorococcus)
Projected from a reference pathway through KEGG orthologs, so not all of it need apply to this organism.
Class: Metabolism > Carbohydrate metabolism

## UDP-GlcA/GalA biosynthesis, UDP-Glc => UDP-GlcA => UDP-GalA (module M00999, complete in this genome)
1) UDP-glucose => UDP-glucuronate. UDP-glucose + H2O + 2 NAD+ <=> UDP-glucuronate + 2 NADH + 2 H+ (R00286, EC 1.1.1.22). Catalysed by UDPglucose 6-dehydrogenase: ugd (P9515_14211).
2) UDP-glucuronate <=> UDP-D-galacturonate (R01385, EC 5.1.3.6). Catalysed by UDP-glucuronate 4-epimerase: P9515_13711.

## Further reactions
D-Glucuronolactone <=> D-Glucarate. D-Glucuronolactone + NAD+ + 2 H2O <=> D-Glucarate + NADH + H+ (R02957, EC 1.2.1.3). Catalysed by aldehyde dehydrogenase (NAD+): P9515_03631.
2,5-Dioxopentanoate <=> 2-Oxoglutarate. 2,5-Dioxopentanoate + NADP+ + H2O <=> 2-Oxoglutarate + NADPH + H+ (R00264, EC 1.2.1.3). Catalysed by aldehyde dehydrogenase (NAD+): P9515_03631.

## Modules complete in this genome
UDP-GlcA/GalA biosynthesis, UDP-Glc => UDP-GlcA => UDP-GalA (M00999)
